One subsystem of 566551.12 (emmamglass/ProbioticsAndWomensHealth), a genome-scale metabolic model of Cedecea davisae DSM 4568: 23 reactions and 38 genes.
The model file names no subsystems; reactions are grouped by the subsystem or pathway that their identifiers have in BiGG, VMH, KEGG or MetaCyc, so a group may be only a fragment of its pathway.
Gene identifiers with a prefix, such as erm:EYR00_14535, appear to be sequence matches in KEGG and can belong to other species.

reaction | equation | compartment | EC | gene rule | PMID
Protein-N(pai)-phosphohistidine:sugar N(pai)-phosphotransferase | beta-Lactose + Protein N-pros-phosphohistidine ⇌ Lactose-6-phosphate + Protein histidine | cytosol | 2.7.1.69 | erm:EYR00_14535 or csb:CLSA_c41100 or schr:DWB92_03165 or sha:SH0847 or leq:BCB68_02660 or eft:M395_00605 or sri:SELR_04240 or sca:SCA_0668 or eat:EAT1b_1051 | -
Protein-N(pai)-phosphohistidine:N-Acetyl-D-galactosamine N(pai)-phosphotransferase | N-Acetyl-beta-D-galactosamine + Protein N-pros-phosphohistidine ⇌ N-Acetyl-D-galactosamine 6-phosphate + Protein histidine | cytosol | 2.7.1.69 | cnt:JT31_10230 or cem:LH23_07510 or kmi:VW41_01540 or pay:PAU_00778 or cnt:JT31_10240 | -
Protein-N(Pai)-Phosphohistidine:D-Galactosamine N(Pai)-Phosphotransferase | D-Chondrosamine + Protein N-pros-phosphohistidine ⇌ D-Galactosamine 6-phosphate + Protein histidine | cytosol | 2.7.1.69 | ppe:PEPE_0171 or cem:LH23_07510 or pay:PAU_00778 | -
Lactose galactohydrolase | H2O + beta-Lactose ⇌ beta D-Galactose + ALPHA-D-GLUCOSE | cytosol | 3.2.1.108 | kpnk:BN49_2708 or cem:LH23_16950 or lrs:PX52LOC_03356 or vbh:CMV30_06060 | -
Sucrose Alpha-Glucohydrolase | Sucrose + H2O ⇌ D-Fructose + ALPHA-D-GLUCOSE | cytosol | 3.2.1.10, 3.2.1.20, 3.2.1.26 | laci:CW733_16145 or cnt:JT31_19985 or cem:LH23_10070 or cnt:JT31_01025 or sna:Snas_3307 or kpj:N559_3834 or cnt:JT31_18075 | -
Stachyose Fructohydrolase | Stachyose + H2O ⇌ Manninotriose + D-Fructose | cytosol | 3.2.1.26 | cnt:JT31_01025 or kpj:N559_3834 or cnt:JT31_18075 | -
Raffinose Fructohydrolase | Melitose + H2O ⇌ Melibiose + D-Fructose | cytosol | 3.2.1.26 | cnt:JT31_01025 or kpj:N559_3834 or cnt:JT31_18075 | -
Melibiose Galactohydrolase | H2O + Melibiose ⇌ alpha-D-Galactose + ALPHA-D-GLUCOSE | cytosol | 3.2.1.22 | buf:D8682_21405 | -
R06070 | H2O + Melitose ⇌ Sucrose + alpha-D-Galactose | cytosol | 3.2.1.-, 3.2.1.22 | buf:D8682_21405 | -
R03634 | H2O + Stachyose ⇌ Melitose + alpha-D-Galactose | cytosol | 3.2.1.22 | buf:D8682_21405 | -
Manninotriose Galactohydrolase | H2O + Manninotriose ⇌ Galactose + Melibiose | cytosol | 3.2.1.22 | buf:D8682_21405 | -
Galactosylglycerol Galactohydrolase | Galactosylglycerol + H2O ⇌ Glycerol + Galactose | cytosol | 3.2.1.22 | buf:D8682_21405 | -
Melibiitol Galactohydrolase | Melibiitol + H2O ⇌ Galactose + Sorbitol | cytosol | 3.2.1.22 | buf:D8682_21405 | -
Epimelibiose Galactohydrolase | Epimelibiose + H2O ⇌ D-Mannose + Galactose | cytosol | 3.2.1.22 | buf:D8682_21405 | -
3-O-Alpha-D-Galactosyl-1D-Myo-Inositol Galactohydrolase | Galactinol + H2O ⇌ Galactose + L-Inositol | cytosol | 3.2.1.22 | buf:D8682_21405 | -
ATP:D-galactose 1-phosphotransferase | ATP + Galactose ⇌ ADP + H+ + D-Galactose 1-phosphate | cytosol | 2.7.1.6 | clap:NCTC11466_03216 | -
UDPglucose:alpha-D-galactose-1-phosphate uridylyltransferase | D-Galactose 1-phosphate + UDP-glucose ⇌ UDP-galactose + Glucose-1-phosphate | cytosol | 2.7.7.12 | cem:LH23_11810 | -
4-epimerase | UDP-glucose ⇌ UDP-galactose | cytosol | 5.1.3.2 | rbh:B4966_12930 or the:GQS_06005 or acii:C4901_03035 or cnt:JT31_06075 or hee:hmeg3_21245 | -
CTP:D-Tagatose 6-phosphate 1-phosphotransferase | D-Tagatose 6-phosphate + CTP ⇌ D-Tagatose 1,6-biphosphate + H+ + CDP | cytosol | 2.7.1.11 | clap:NCTC11466_04509 or kmi:VW41_08965 | -
ITP:D-Tagatose 6-phosphate 1-phosphotransferase | ITP + D-Tagatose 6-phosphate ⇌ IDP + H+ + D-Tagatose 1,6-biphosphate | cytosol | 2.7.1.11 | clap:NCTC11466_04509 or kmi:VW41_08965 | -
UTP:D-Tagatose 6-phosphate 1-phosphotransferase | UTP + D-Tagatose 6-phosphate ⇌ UDP + H+ + D-Tagatose 1,6-biphosphate | cytosol | 2.7.1.11 | clap:NCTC11466_04509 or kmi:VW41_08965 | -
ATP:D-tagatose-6-phosphate 1-phosphotransferase | ATP + D-Tagatose 6-phosphate ⇌ ADP + H+ + D-Tagatose 1,6-biphosphate | cytosol | 2.7.1.11, 2.7.1.144, 2.7.1.56 | clap:NCTC11466_04509 or kmi:VW41_08965 | -
D-Tagatose 1,6-Bisphosphate D-Glyceraldehyde-3-Phosphate-Lyase (Glycerone-Phosphate-Forming) | D-Tagatose 1,6-biphosphate ⇌ Glycerone-phosphate + Glyceraldehyde3-phosphate | cytosol | 4.1.2.40 | cnt:JT31_10260 or cnt:JT31_10225 | -

Genes: erm:EYR00_14535, csb:CLSA_c41100, schr:DWB92_03165, sha:SH0847, leq:BCB68_02660, eft:M395_00605, sri:SELR_04240, sca:SCA_0668, eat:EAT1b_1051, laci:CW733_16145, cnt:JT31_19985, cem:LH23_10070, cnt:JT31_01025, sna:Snas_3307, kpj:N559_3834, cnt:JT31_18075, cnt:JT31_10230, cem:LH23_07510, kmi:VW41_01540, pay:PAU_00778, cnt:JT31_10240, kpnk:BN49_2708, cem:LH23_16950, lrs:PX52LOC_03356, vbh:CMV30_06060, rbh:B4966_12930, the:GQS_06005, acii:C4901_03035, cnt:JT31_06075, hee:hmeg3_21245, clap:NCTC11466_04509, kmi:VW41_08965, ppe:PEPE_0171, cnt:JT31_10260, cnt:JT31_10225, cem:LH23_11810, buf:D8682_21405, clap:NCTC11466_03216

Subsystem: Galactose metabolism